Oxidative Phosphorylation in Bacteroides salanitronis DSM 18170
Subsystem of EMBL GEMs Bacteroides salanitronis DSM 18170, a genome-scale metabolic model of Bacteroides salanitronis DSM 18170. It holds 9 reactions and 13 genes.
The model file names no subsystems; reactions are grouped by the subsystem or pathway that their identifiers have in BiGG, VMH, KEGG or MetaCyc, so a group may be only a fragment of its pathway.

- ATP [cytosol] + H2O [cytosol] + Calcium [extracellular space] => ADP [cytosol] + Calcium [cytosol] + H+ [cytosol] + Phosphate [cytosol]. Calcium transport via ABC system (EC 3.6.3.8), encoded by WP_013618113.1.
- 2 H+ [cytosol] + 0.5 O2 [cytosol] + Ubiquinol-8 [cytosol] => H2O [cytosol] + Ubiquinone-8 [cytosol] + 2 H+ [extracellular space]. Cytochrome oxidase bd (ubiquinol-8: 2 protons), encoded by WP_013618556.1 and WP_013618557.1.
- 2 H+ [cytosol] + 0.5 O2 [cytosol] + Ubiquinol-8 [cytosol] => H2O [cytosol] + Ubiquinone-8 [cytosol] + 2 H+ [periplasm]. Cytochrome oxidase bd (ubiquinol-8: 2 protons) (periplasm), encoded by WP_013618556.1 and WP_013618557.1.
- L-Lactate + Ubiquinone-8 => Pyruvate + Ubiquinol-8 in the cytosol. L-Lactate dehydrogenase (ubiquinone) (EC 1.1.2.3), encoded by WP_013619499.1 and WP_013619500.1 and WP_013619501.1.
- L-Lactate + Menaquinone 8 => Menaquinol 8 + Pyruvate in the cytosol. L-Lactate dehydrogenase (menaquinone) (EC 1.1.2.3), encoded by WP_013619499.1 and WP_013619500.1 and WP_013619501.1.
- H+ + Menaquinone 8 + NADH => Menaquinol 8 + NAD+ in the cytosol. NADH dehydrogenase (menaquinone-8 & 0 protons), encoded by WP_013618824.1.
- H+ + NADH + Ubiquinone-8 => NAD+ + Ubiquinol-8 in the cytosol. NADH dehydrogenase (ubiquinone-8 ), encoded by WP_013617766.1 or WP_013618824.1.
- 2-Demethylmenaquinone 8 + H+ + NADH => 2-Demethylmenaquinol 8 + NAD+ in the cytosol. NADH dehydrogenase (demethylmenaquinone-8 & 0 protons), encoded by WP_013618824.1.
- H+ + NADPH + Oxidized thioredoxin => NADP+ + Reduced thioredoxin in the cytosol. Thioredoxin reductase (NADPH) (EC 1.8.1.9), encoded by WP_013616729.1 or WP_013616751.1 or WP_013617376.1 or WP_013618257.1 or (WP_013616729.1 and WP_013617376.1) or (WP_013616729.1 and WP_013618257.1) or (WP_013616729.1 and WP_013619238.1).